One subsystem of SRR9205963.asm1 (Gibbons-Lab/2021_microbiome_course_data), a genome-scale metabolic model of an organism or community that the file does not name: 46 reactions and 18 genes.
The model file names no subsystems; reactions are grouped by the subsystem or pathway that their identifiers have in BiGG, VMH, KEGG or MetaCyc, so a group may be only a fragment of its pathway.

1. Adenylate kinase (Inorganic triphosphate), EC 2.7.4.3
   AMP + Inorganic triphosphate <=> ADP + Diphosphate  (cytosol)
   Genes: k141_38_9
   MetaNetX MNXR95451

2. Adenylate kinase (Inorganic triphosphate)
   AMP + Inorganic triphosphate <=> ADP + Diphosphate  (cytosol)
   Genes: k141_38_9

3. NCAIR synthetase and NCAIR mutase
   5-amino-1-(5-phospho-D-ribosyl)imidazole + ATP + Bicarbonate => 5-amino-1-(5-phospho-D-ribosyl)imidazole-4-carboxylate + ADP + H+ + Phosphate  (cytosol)
   Genes: k141_15_21 and k141_15_22

4. Aspartate carbamoyltransferase
   L-Aspartate + Carbamoyl phosphate => N-Carbamoyl-L-aspartate + H+ + Phosphate  (cytosol)
   Genes: k141_63_190

5. DTTP cytidine 5'-phosphotransferase
   Cytidine + DTTP <=> CMP + DTDP + H+  (cytosol)
   Genes: k141_49_32

6. CMP deaminase, EC 3.5.4.12
   CMP + H2O + H+ => Ammonium + UMP  (cytosol)
   Genes: k141_19_27
   MetaNetX MNXR96803

7. CTP synthase  NH3, EC 6.3.4.2
   ATP + Ammonium + UTP => ADP + CTP + 2 H+ + Phosphate  (cytosol)
   Genes: k141_8_67
   Rhea 16597, 16598; KEGG R00571; MetaNetX MNXR96944

8. Cytidine kinase (ATP)
   ATP + Cytidine => ADP + CMP + H+  (cytosol)
   Genes: k141_49_32

9. Cytidine kinase (GTP)
   Cytidine + GTP => CMP + GDP + H+  (cytosol)
   Genes: k141_49_32

10. Cytidylate kinase (dCMP,dGTP)
   Cytidine + DGTP <=> CMP + DGDP + H+  (cytosol)
   Genes: k141_49_32

11. DATP cytidine 5'-phosphotransferase
   Cytidine + DATP => CMP + DADP + H+  (cytosol)
   Genes: k141_49_32

12. Deoxyadenosine kinase
   ATP + Deoxyadenosine => ADP + DAMP + H+  (cytosol)
   Genes: k141_8_38

13. DATP uridine 5'-phosphotransferase
   DATP + Uridine => DADP + UMP + H+  (cytosol)
   Genes: k141_49_32

14. DCTP cytidine 5'-phosphotransferase
   Cytidine + DCTP => CMP + DCDP + H+  (cytosol)
   Genes: k141_49_32

15. ATP deoxyguanosine 5'-phosphotransferase
   ATP + Deoxyguanosine => ADP + DGMP + H+  (cytosol)
   Genes: k141_8_38

16. DGTP uridine 5'-phosphotransferase
   DGTP + Uridine => DGDP + UMP + H+  (cytosol)
   Genes: k141_49_32

17. Dihydoorotic acid dehydrogenase NAD
   (S)-Dihydroorotate + NAD+ => H+ + NADH + Orotate  (cytosol)
   Genes: k141_63_43 or (k141_63_184 and k141_63_185)

18. DTTP uridine 5'-phosphotransferase
   DTTP + Uridine => DTDP + UMP + H+  (cytosol)
   Genes: k141_49_32

19. DUTP cytidine 5'-phosphotransferase
   Cytidine + DUTP => CMP + DUDP + H+  (cytosol)
   Genes: k141_49_32

20. DUTP uridine 5'-phosphotransferase
   DUTP + Uridine => DUDP + UMP + H+  (cytosol)
   Genes: k141_49_32

21. Glutamyl-tRNA synthetase
   ATP + L-Glutamate + TRNA (Glu) => AMP + L-Glutamyl-tRNA(Glu) + Diphosphate  (cytosol)
   Genes: k141_72_4

22. 5-Methylcytosine aminohydrolase, EC 3.5.4.1
   5-Methylcytosine + H2O + H+ => Ammonium + Thymine  (cytosol)
   Genes: k141_67_35
   Rhea 30759, 30760; KEGG R01411; MetaNetX MNXR101425

23. Nucleoside triphosphate pyrophosphorylase (ditp)
   DITP(4-) + H2O => DIMP C10H12N4O7P + Diphosphate + H+  (cytosol)
   Genes: k141_42_37

24. Nucleoside triphosphate pyrophosphorylase (xtp)
   H2O + XTP => Diphosphate + Xanthosine 5'-phosphate + H+  (cytosol)
   Genes: k141_42_37

25. Nucleoside triphosphate pyrophosphorylase (dgtp)
   DGTP + H2O => DGMP + Diphosphate + H+  (cytosol)
   Genes: k141_42_37

26. Nucleoside triphosphate pyrophosphorylase (gtp)
   GTP + H2O => GMP + Diphosphate + H+  (cytosol)
   Genes: k141_42_37

27. Nucleoside triphosphate pyrophosphorylase (utp)
   H2O + UTP => Diphosphate + UMP + H+  (cytosol)
   Genes: k141_42_37

28. Nucleoside triphosphate pyrophosphorylase (itp)
   H2O + ITP => IMP + Diphosphate + H+  (cytosol)
   Genes: k141_42_37

29. Purine-nucleoside phosphorylase (Adenosine)
   Adenosine + Phosphate <=> Adenine + Alpha-D-Ribose 1-phosphate  (cytosol)
   Genes: k141_62_23

30. Purine-nucleoside phosphorylase (Deoxyadenosine)
   Deoxyadenosine + Phosphate <=> 2-Deoxy-D-ribose 1-phosphate + Adenine  (cytosol)
   Genes: k141_62_23

31. Deoxyuridine phosphorylase
   Deoxyuridine + Phosphate <=> 2-Deoxy-D-ribose 1-phosphate + Uracil  (cytosol)
   Genes: k141_62_23

32. Purine-nucleoside phosphorylase (Deoxyguanosine)
   Deoxyguanosine + Phosphate <=> 2-Deoxy-D-ribose 1-phosphate + Guanine  (cytosol)
   Genes: k141_62_23

33. Purine-nucleoside phosphorylase (Deoxyinosine)
   Deoxyinosine + Phosphate <=> 2-Deoxy-D-ribose 1-phosphate + Hypoxanthine  (cytosol)
   Genes: k141_62_23

34. Purine-nucleoside phosphorylase (Inosine)
   Inosine + Phosphate <=> Hypoxanthine + Alpha-D-Ribose 1-phosphate  (cytosol)
   Genes: k141_62_23

35. Purine-nucleoside phosphorylase (Xanthosine)
   Phosphate + Xanthosine <=> Alpha-D-Ribose 1-phosphate + Xanthine  (cytosol)
   Genes: k141_62_23

36. Purine-nucleoside phosphorylase (Guanosine)
   Guanosine + Phosphate => Guanine + Alpha-D-Ribose 1-phosphate  (cytosol)
   Genes: k141_62_23

37. Thymidine kinase (ATP:thymidine)
   ATP + Thymidine => ADP + DTMP + H+  (cytosol)
   Genes: k141_50_98

38. UTP cytidine 5'-phosphotransferase
   Cytidine + UTP => CMP + UDP + H+  (cytosol)
   Genes: k141_49_32

39. DCTP uridine 5'-phosphotransferase
   DCTP + Uridine => DCDP + UMP + H+  (cytosol)
   Genes: k141_49_32

40. UTP uridine 5'-phosphotransferase
   Uridine + UTP => UDP + UMP + H+  (cytosol)
   Genes: k141_49_32

41. Uridine kinase (ATP:Uridine)
   ATP + Uridine => ADP + UMP + H+  (cytosol)
   Genes: k141_49_32

42. Uridine kinase (GTP:Uridine)
   GTP + Uridine => GDP + UMP + H+  (cytosol)
   Genes: k141_49_32

43. Uridine kinase (ITP:Uridine)
   ITP + Uridine => IDP + UMP + H+  (cytosol)
   Genes: k141_49_32

44. ITP cytidine 5'-phosphotransferase
   Cytidine + ITP => CMP + IDP + H+  (cytosol)
   Genes: k141_50_43

45. Deoxyuridine kinase (ATP:Deoxyuridine)
   ATP + Deoxyuridine => ADP + DUMP + H+  (cytosol)
   Genes: k141_50_98

46. 5'-nucleotidase (dUMP)
   DUMP + H2O => Deoxyuridine + Phosphate  (cytosol)
   Genes: k141_38_2 or k141_50_98

Subsystem: Nucleotide Metabolism